Pathway: Propanoate metabolism - Helicobacter pylori F30
KEGG pathway hpf00640
Organism: Helicobacter pylori F30 (Prokaryotes > Bacteria > Campylobacterota > Helicobacter)
Derived from the reference map by orthology, which does not show that the pathway is active here.
Class: Metabolism > Carbohydrate metabolism

[Reactions]
- (Z)-But-2-ene-1,2,3-tricarboxylate <=> (2S,3R)-3-Hydroxybutane-1,2,3-tricarboxylate. (2S,3R)-3-Hydroxybutane-1,2,3-tricarboxylate <=> (Z)-But-2-ene-1,2,3-tricarboxylate + H2O (R04425, EC 4.2.1.99). Catalysed by aconitate hydratase 2 / 2-methylisocitrate dehydratase: acnB (HPF30_0551).
- Propanoyl-CoA <=> Propionyladenylate. Propionyladenylate + CoA <=> AMP + Propanoyl-CoA (R00926, EC 6.2.1.1). Catalysed by acetyl-CoA synthetase: acoE (HPF30_0895).
- Propionyladenylate <=> Propanoate. ATP + Propanoate <=> Diphosphate + Propionyladenylate (R01354, EC 6.2.1.1). Catalysed by acetyl-CoA synthetase: acoE.
- Propanoyl-CoA => 2-Oxobutanoate. 2 Oxidized ferredoxin + 2-Oxobutanoate + CoA <=> 2 Reduced ferredoxin + Propanoyl-CoA + CO2 + 2 H+ (R01199, EC 1.2.7.1). Catalysed by pyruvate ferredoxin oxidoreductase alpha subunit: porA (HPF30_0278); pyruvate ferredoxin oxidoreductase beta subunit: porB (HPF30_0277); pyruvate ferredoxin oxidoreductase delta subunit: porD (HPF30_0279); pyruvate ferredoxin oxidoreductase gamma subunit: porG (HPF30_0280).
- Propanoyl phosphate <=> Propanoyl-CoA. Propanoyl-CoA + Orthophosphate <=> Propanoyl phosphate + CoA (R00921, EC 2.3.1.8). Catalysed by phosphate acetyltransferase: pta (HPF30_0434).
- Propanoate <=> Propanoyl phosphate. ATP + Propanoate <=> ADP + Propanoyl phosphate (R01353, EC 2.7.2.1). Catalysed by acetate kinase: ackA (HPF30_0435).
- Acetyl-CoA => Malonyl-CoA. ATP + Acetyl-CoA + HCO3- <=> ADP + Orthophosphate + Malonyl-CoA (R00742, EC 6.4.1.2). Catalysed by acetyl-CoA carboxylase, biotin carboxylase subunit: accC (HPF30_0303); acetyl-CoA carboxylase carboxyl transferase subunit alpha: accA (HPF30_0769); acetyl-CoA carboxylase carboxyl transferase subunit beta: accD (HPF30_0391); acetyl-CoA carboxylase biotin carboxyl carrier protein: accB (HPF30_0304).

[Compounds on the reference map, across all species]
Acetyl-CoA; Succinate; Thiamin diphosphate; Malonyl-CoA; Succinyl-CoA; beta-Alanine; Propanoyl-CoA; 2-Oxobutanoate; Glycerone phosphate; Propanoate; (S)-Lactate; 3-Oxopropanoate; (S)-Lactaldehyde; Propanal; Acrylic acid; Methylglyoxal; Propane-1,2-diol; (S)-Methylmalonyl-CoA; Propynoate; Lactoyl-CoA; Propenoyl-CoA; 3-Hydroxypropanoate; (R)-Methylmalonyl-CoA; Methylmalonate; 2-Methylcitrate; beta-Alanyl-CoA; Propanoyl phosphate; (Z)-But-2-ene-1,2,3-tricarboxylate; (2S,3R)-3-Hydroxybutane-1,2,3-tricarboxylate; Hydroxyacetone; 3-Hydroxypropionyl-CoA; Propane-1-ol; Propionyladenylate; 2-Hydroxybutanoic acid; 3-Oxopropionyl-CoA; (S)-Methylmalonate semialdehyde; Enzyme N6-(lipoyl)lysine; Enzyme N6-(dihydrolipoyl)lysine; 2-(alpha-Hydroxypropyl)thiamine diphosphate; Enzyme N6-(S-propyldihydrolipoyl)lysine; 2-Methyl-trans-aconitate

[Related pathways]
- Glycolysis / Gluconeogenesis; Citrate cycle (TCA cycle); Glycine, serine and threonine metabolism; Cysteine and methionine metabolism; Valine, leucine and isoleucine degradation; beta-Alanine metabolism; Pyruvate metabolism; Pantothenate and CoA biosynthesis
